A KEGG organism pathway
Organism: Nitratiruptor sp. YY08-10 (Prokaryotes > Bacteria > Campylobacterota > Nitratiruptor)
Genes are placed on KEGG's reference pathway by orthology. The organism may not use every step.
Only part of this genome's gene assignments is listed here.

[Reactions]
  Pyruvate => Acetyl-CoA. 2 Reduced ferredoxin + Acetyl-CoA + CO2 + 2 H+ <=> 2 Oxidized ferredoxin + Pyruvate + CoA (R01196, EC 1.2.7.1). Catalysed by pyruvate ferredoxin oxidoreductase delta subunit: NitYY0810_C1681.

This pathway is Butanoate metabolism - Nitratiruptor sp. YY08-10.
KEGG pathway nih00650
Class: Metabolism > Carbohydrate metabolism
